Leukotriene metabolism in Homo sapiens (part 2 of 6)
Subsystem of ecModel (SysBioChalmers/EnzymeConstrained_humanModels), a genome-scale metabolic model of Homo sapiens. It holds 1018 reactions and 127 genes.

174. (No1) (HMR_1105No1)
   1.1431e-06 prot_Q9BTZ2 [extracellular] + pmet_HMR_1105 [peroxisome] => 12-keto-LTB4 [peroxisome] + H+ [peroxisome] + NADPH [peroxisome]
   Genes: DHRS4

175. (arm) (arm_HMR_1122)
   12-keto-LTB4 + GSH => pmet_HMR_1122  (peroxisome)
   Genes: MGST1 or GSTP1 or MGST2 or GSTT2 or GSTZ1 or GSTT2B or GSTM1 or GSTM3 or MGST3 or PTGES or GSTO1 or GSTM4 or GSTA4 or GSTK1 or GSTM2

176. (No1) (HMR_1122No1)
   2.0276e-07 prot_P10620 [extracellular] + pmet_HMR_1122 [peroxisome] => 12-oxo-c-LTB3 [peroxisome]
   Genes: MGST1

177. (reversible) (arm) (arm_HMR_1122_REV)
   12-oxo-c-LTB3 => pmet_HMR_1122_REV  (peroxisome)
   Genes: MGST1 or GSTP1 or MGST2 or GSTT2 or GSTZ1 or GSTT2B or GSTM1 or GSTM3 or MGST3 or PTGES or GSTO1 or GSTM4 or GSTA4 or GSTK1 or GSTM2

178. (reversible) (No1) (HMR_1122_REVNo1)
   2.8935e-08 prot_P10620 [extracellular] + pmet_HMR_1122_REV [peroxisome] => 12-keto-LTB4 [peroxisome] + GSH [peroxisome]
   Genes: MGST1

179. (arm) (arm_HMR_1230)
   12-keto-LTB4 + H+ + NADH => pmet_HMR_1230  (peroxisome)
   Genes: PTGR1 or HSD17B12

180. (No1) (HMR_1230No1)
   3.7037e-06 prot_Q14914 [extracellular] + pmet_HMR_1230 [peroxisome] => 10,11-dihydro-12-oxo-LTB4 [peroxisome] + NAD+ [peroxisome]
   Genes: PTGR1

181. (arm) (arm_HMR_1233)
   10,11-dihydro-12-oxo-LTB4 + H+ + NADPH => pmet_HMR_1233  (peroxisome)
   Genes: DHRS4 or CBR1 or CBR3

182. (No1) (HMR_1233No1)
   1.5518e-06 prot_Q9BTZ2 [extracellular] + pmet_HMR_1233 [peroxisome] => 10,11-dihydro-LTB4 [peroxisome] + NADP+ [peroxisome]
   Genes: DHRS4

183. (reversible) (arm) (arm_HMR_1266_REV)
   10,11-dihydro-LTB4 + ATP + CoA => pmet_HMR_1266_REV  (peroxisome)
   Genes: ACSL4 or ACSL3 or ACSL1 or ACSL5

184. (reversible) (No1) (HMR_1266_REVNo1)
   0.0095785 prot_O60488 [extracellular] + pmet_HMR_1266_REV [peroxisome] => 10,11-dihydro-LTB4-CoA [peroxisome] + AMP [peroxisome] + PPi [peroxisome]
   Genes: ACSL4

185. (arm) (arm_HMR_1266)
   10,11-dihydro-LTB4-CoA + AMP + PPi => pmet_HMR_1266  (peroxisome)
   Genes: ACSL4 or ACSL3 or ACSL1 or ACSL5

186. (No1) (HMR_1266No1)
   0.00023148 prot_O60488 [extracellular] + pmet_HMR_1266 [peroxisome] => 10,11-dihydro-LTB4 [peroxisome] + ATP [peroxisome] + CoA [peroxisome]
   Genes: ACSL4

187. (No2) (HMR_1266No2)
   0.00023148 prot_O95573 [extracellular] + pmet_HMR_1266 [peroxisome] => 10,11-dihydro-LTB4 [peroxisome] + ATP [peroxisome] + CoA [peroxisome]
   Genes: ACSL3

188. (No3) (HMR_1266No3)
   0.00023148 prot_P33121 [extracellular] + pmet_HMR_1266 [peroxisome] => 10,11-dihydro-LTB4 [peroxisome] + ATP [peroxisome] + CoA [peroxisome]
   Genes: ACSL1

189. (No4) (HMR_1266No4)
   0.00023148 prot_Q9ULC5 [extracellular] + pmet_HMR_1266 [peroxisome] => 10,11-dihydro-LTB4 [peroxisome] + ATP [peroxisome] + CoA [peroxisome]
   Genes: ACSL5

190. (arm) (arm_HMR_1271)
   10,11-dihydro-LTB4-CoA + O2 => pmet_HMR_1271  (peroxisome)
   Genes: ACOX3 or ACOX1

191. (No1) (HMR_1271No1)
   12.8601 prot_O15254 [extracellular] + pmet_HMR_1271 [peroxisome] => 5(S),12(R)-dihydroxy-eicosa-2,8-trans-6,14-cis-tetraenoyl-CoA [peroxisome] + H2O2 [peroxisome]
   Genes: ACOX3

192. (No1) (HMR_1273No1)
   5(S),12(R)-dihydroxy-eicosa-2,8-trans-6,14-cis-tetraenoyl-CoA [peroxisome] + H2O [peroxisome] + 1.5288e-07 prot_P40939 [extracellular] + 1.5288e-07 prot_Q08426 [extracellular] + 1.5288e-07 prot_O75521 [extracellular] + 1.5288e-07 prot_P42126 [extracellular] => 3(S),5(S),12(R)-trihydroxy-eicosa-8-trans-6,14-cis-trienoyl-CoA [peroxisome]
   Genes: HADHA and EHHADH and ECI1 and ECI2

193. (No1) (HMR_1275No1)
   3(S),5(S),12(R)-trihydroxy-eicosa-8-trans-6,14-cis-trienoyl-CoA [peroxisome] + NAD+ [peroxisome] + 1.5288e-07 prot_Q08426 [extracellular] + 1.5288e-07 prot_P09110 [extracellular] + 1.5288e-07 prot_P51659 [extracellular] => 3-oxo-5(S),12(R)-dihydroxy-eicosa-8-trans-6,14-cis-trienoyl-CoA [peroxisome] + H+ [peroxisome] + NADH [peroxisome]
   Genes: ACAA1 and EHHADH and HSD17B4

194. (No1) (HMR_1277No1)
   3-oxo-5(S),12(R)-dihydroxy-eicosa-8-trans-6,14-cis-trienoyl-CoA [peroxisome] + CoA [peroxisome] + 1.8769e-05 prot_P09110 [extracellular] + 1.8769e-05 prot_Q9ULV0 [extracellular] => 3(S),10(R)-OH-octadeca-6-trans-4,12-cis-trienoyl-CoA [peroxisome] + acetyl-CoA [peroxisome]
   Genes: ACAA1 and MYO5B

195. (arm) (arm_HMR_1279)
   3(S),10(R)-OH-octadeca-6-trans-4,12-cis-trienoyl-CoA + H2O => pmet_HMR_1279  (peroxisome)
   Genes: ACOT7 or ACOT2 or ACOT4

196. (No1) (HMR_1279No1)
   8.4175e-07 prot_O00154 [extracellular] + pmet_HMR_1279 [peroxisome] => 3(S),10(R)-OH-octadeca-6-trans-4,12-cis-trienoate [peroxisome] + CoA [peroxisome] + H+ [peroxisome]
   Genes: ACOT7

197. (No2) (HMR_1279No2)
   8.4175e-07 prot_P49753 [extracellular] + pmet_HMR_1279 [peroxisome] => 3(S),10(R)-OH-octadeca-6-trans-4,12-cis-trienoate [peroxisome] + CoA [peroxisome] + H+ [peroxisome]
   Genes: ACOT2

198. (No3) (HMR_1279No3)
   8.4175e-07 prot_Q8N9L9 [extracellular] + pmet_HMR_1279 [peroxisome] => 3(S),10(R)-OH-octadeca-6-trans-4,12-cis-trienoate [peroxisome] + CoA [peroxisome] + H+ [peroxisome]
   Genes: ACOT4

199. (No2) (HMR_1271No2)
   12.8601 prot_Q15067 [extracellular] + pmet_HMR_1271 [peroxisome] => 5(S),12(R)-dihydroxy-eicosa-2,8-trans-6,14-cis-tetraenoyl-CoA [peroxisome] + H2O2 [peroxisome]
   Genes: ACOX1

200. (reversible) (No2) (HMR_1266_REVNo2)
   0.0095785 prot_O95573 [extracellular] + pmet_HMR_1266_REV [peroxisome] => 10,11-dihydro-LTB4-CoA [peroxisome] + AMP [peroxisome] + PPi [peroxisome]
   Genes: ACSL3

201. (reversible) (No3) (HMR_1266_REVNo3)
   0.0095785 prot_P33121 [extracellular] + pmet_HMR_1266_REV [peroxisome] => 10,11-dihydro-LTB4-CoA [peroxisome] + AMP [peroxisome] + PPi [peroxisome]
   Genes: ACSL1

202. (reversible) (No4) (HMR_1266_REVNo4)
   0.0095785 prot_Q9ULC5 [extracellular] + pmet_HMR_1266_REV [peroxisome] => 10,11-dihydro-LTB4-CoA [peroxisome] + AMP [peroxisome] + PPi [peroxisome]
   Genes: ACSL5

203. (No2) (HMR_1233No2)
   1.5518e-06 prot_P16152 [extracellular] + pmet_HMR_1233 [peroxisome] => 10,11-dihydro-LTB4 [peroxisome] + NADP+ [peroxisome]
   Genes: CBR1

204. (No3) (HMR_1233No3)
   1.5518e-06 prot_O75828 [extracellular] + pmet_HMR_1233 [peroxisome] => 10,11-dihydro-LTB4 [peroxisome] + NADP+ [peroxisome]
   Genes: CBR3

205. (reversible) (arm) (arm_HMR_1282_REV)
   10,11-dihydro-12-oxo-LTB4 + H+ + NADPH => pmet_HMR_1282_REV  (peroxisome)
   Genes: DHRS4 or CBR1 or CBR3

206. (reversible) (No1) (HMR_1282_REVNo1)
   1.5518e-06 prot_Q9BTZ2 [extracellular] + pmet_HMR_1282_REV [peroxisome] => 10,11-dihydro-12-epi-LTB4 [peroxisome] + NADP+ [peroxisome]
   Genes: DHRS4

207. (arm) (arm_HMR_1282)
   10,11-dihydro-12-epi-LTB4 + NADP+ => pmet_HMR_1282  (peroxisome)
   Genes: DHRS4 or CBR1 or CBR3

208. (No1) (HMR_1282No1)
   1.1431e-06 prot_Q9BTZ2 [extracellular] + pmet_HMR_1282 [peroxisome] => 10,11-dihydro-12-oxo-LTB4 [peroxisome] + H+ [peroxisome] + NADPH [peroxisome]
   Genes: DHRS4

209. (No2) (HMR_1282No2)
   1.1431e-06 prot_P16152 [extracellular] + pmet_HMR_1282 [peroxisome] => 10,11-dihydro-12-oxo-LTB4 [peroxisome] + H+ [peroxisome] + NADPH [peroxisome]
   Genes: CBR1

210. (No3) (HMR_1282No3)
   1.1431e-06 prot_O75828 [extracellular] + pmet_HMR_1282 [peroxisome] => 10,11-dihydro-12-oxo-LTB4 [peroxisome] + H+ [peroxisome] + NADPH [peroxisome]
   Genes: CBR3

211. (reversible) (No2) (HMR_1282_REVNo2)
   1.5518e-06 prot_P16152 [extracellular] + pmet_HMR_1282_REV [peroxisome] => 10,11-dihydro-12-epi-LTB4 [peroxisome] + NADP+ [peroxisome]
   Genes: CBR1

212. (reversible) (No3) (HMR_1282_REVNo3)
   1.5518e-06 prot_O75828 [extracellular] + pmet_HMR_1282_REV [peroxisome] => 10,11-dihydro-12-epi-LTB4 [peroxisome] + NADP+ [peroxisome]
   Genes: CBR3

213. (No2) (HMR_1230No2)
   4.7893e-05 prot_Q53GQ0 [extracellular] + pmet_HMR_1230 [peroxisome] => 10,11-dihydro-12-oxo-LTB4 [peroxisome] + NAD+ [peroxisome]
   Genes: HSD17B12

214. (reversible) (No2) (HMR_1122_REVNo2)
   2.8935e-08 prot_P09211 [extracellular] + pmet_HMR_1122_REV [peroxisome] => 12-keto-LTB4 [peroxisome] + GSH [peroxisome]
   Genes: GSTP1

215. (reversible) (No3) (HMR_1122_REVNo3)
   2.8935e-08 prot_Q99735 [extracellular] + pmet_HMR_1122_REV [peroxisome] => 12-keto-LTB4 [peroxisome] + GSH [peroxisome]
   Genes: MGST2

216. (reversible) (No4) (HMR_1122_REVNo4)
   2.8935e-08 prot_O43708 [extracellular] + pmet_HMR_1122_REV [peroxisome] => 12-keto-LTB4 [peroxisome] + GSH [peroxisome]
   Genes: GSTZ1

217. (reversible) (No5) (HMR_1122_REVNo5)
   2.8935e-08 prot_P0CG30 [extracellular] + pmet_HMR_1122_REV [peroxisome] => 12-keto-LTB4 [peroxisome] + GSH [peroxisome]
   Genes: GSTT2B

218. (reversible) (No6) (HMR_1122_REVNo6)
   2.8935e-08 prot_P09488 [extracellular] + pmet_HMR_1122_REV [peroxisome] => 12-keto-LTB4 [peroxisome] + GSH [peroxisome]
   Genes: GSTM1

219. (reversible) (No7) (HMR_1122_REVNo7)
   2.8935e-08 prot_P21266 [extracellular] + pmet_HMR_1122_REV [peroxisome] => 12-keto-LTB4 [peroxisome] + GSH [peroxisome]
   Genes: GSTM3

220. (reversible) (No8) (HMR_1122_REVNo8)
   2.8935e-08 prot_O14880 [extracellular] + pmet_HMR_1122_REV [peroxisome] => 12-keto-LTB4 [peroxisome] + GSH [peroxisome]
   Genes: MGST3

221. (reversible) (No9) (HMR_1122_REVNo9)
   3.7037e-06 prot_O14684 [extracellular] + pmet_HMR_1122_REV [peroxisome] => 12-keto-LTB4 [peroxisome] + GSH [peroxisome]
   Genes: PTGES

222. (reversible) (No10) (HMR_1122_REVNo10)
   2.8935e-08 prot_P78417 [extracellular] + pmet_HMR_1122_REV [peroxisome] => 12-keto-LTB4 [peroxisome] + GSH [peroxisome]
   Genes: GSTO1

223. (reversible) (No11) (HMR_1122_REVNo11)
   2.8935e-08 prot_Q03013 [extracellular] + pmet_HMR_1122_REV [peroxisome] => 12-keto-LTB4 [peroxisome] + GSH [peroxisome]
   Genes: GSTM4

224. (reversible) (No12) (HMR_1122_REVNo12)
   2.8935e-08 prot_O15217 [extracellular] + pmet_HMR_1122_REV [peroxisome] => 12-keto-LTB4 [peroxisome] + GSH [peroxisome]
   Genes: GSTA4

225. (reversible) (No13) (HMR_1122_REVNo13)
   2.8935e-08 prot_Q9Y2Q3 [extracellular] + pmet_HMR_1122_REV [peroxisome] => 12-keto-LTB4 [peroxisome] + GSH [peroxisome]
   Genes: GSTK1

226. (reversible) (No14) (HMR_1122_REVNo14)
   2.8935e-08 prot_P28161 [extracellular] + pmet_HMR_1122_REV [peroxisome] => 12-keto-LTB4 [peroxisome] + GSH [peroxisome]
   Genes: GSTM2

227. (reversible) (arm) (arm_HMR_1125_REV)
   12-oxo-c-LTB3 + H+ + NADPH => pmet_HMR_1125_REV  (peroxisome)
   Genes: DHRS4 or CBR1 or CBR3

228. (reversible) (No1) (HMR_1125_REVNo1)
   1.5518e-06 prot_Q9BTZ2 [extracellular] + pmet_HMR_1125_REV [peroxisome] => 10,11-dihydro-12R-hydroxy-LTC4 [peroxisome] + NADP+ [peroxisome]
   Genes: DHRS4

229. (arm) (arm_HMR_1125)
   10,11-dihydro-12R-hydroxy-LTC4 + NADP+ => pmet_HMR_1125  (peroxisome)
   Genes: DHRS4 or CBR1 or CBR3

230. (No1) (HMR_1125No1)
   1.1431e-06 prot_Q9BTZ2 [extracellular] + pmet_HMR_1125 [peroxisome] => 12-oxo-c-LTB3 [peroxisome] + H+ [peroxisome] + NADPH [peroxisome]
   Genes: DHRS4

231. (No2) (HMR_1125No2)
   1.1431e-06 prot_P16152 [extracellular] + pmet_HMR_1125 [peroxisome] => 12-oxo-c-LTB3 [peroxisome] + H+ [peroxisome] + NADPH [peroxisome]
   Genes: CBR1

232. (No3) (HMR_1125No3)
   1.1431e-06 prot_O75828 [extracellular] + pmet_HMR_1125 [peroxisome] => 12-oxo-c-LTB3 [peroxisome] + H+ [peroxisome] + NADPH [peroxisome]
   Genes: CBR3

233. (reversible) (No2) (HMR_1125_REVNo2)
   1.5518e-06 prot_P16152 [extracellular] + pmet_HMR_1125_REV [peroxisome] => 10,11-dihydro-12R-hydroxy-LTC4 [peroxisome] + NADP+ [peroxisome]
   Genes: CBR1

234. (reversible) (No3) (HMR_1125_REVNo3)
   1.5518e-06 prot_O75828 [extracellular] + pmet_HMR_1125_REV [peroxisome] => 10,11-dihydro-12R-hydroxy-LTC4 [peroxisome] + NADP+ [peroxisome]
   Genes: CBR3

235. (No2) (HMR_1122No2)
   2.0276e-07 prot_P09211 [extracellular] + pmet_HMR_1122 [peroxisome] => 12-oxo-c-LTB3 [peroxisome]
   Genes: GSTP1

236. (No3) (HMR_1122No3)
   2.0276e-07 prot_Q99735 [extracellular] + pmet_HMR_1122 [peroxisome] => 12-oxo-c-LTB3 [peroxisome]
   Genes: MGST2

237. (No4) (HMR_1122No4)
   2.0276e-07 prot_O43708 [extracellular] + pmet_HMR_1122 [peroxisome] => 12-oxo-c-LTB3 [peroxisome]
   Genes: GSTZ1

238. (No5) (HMR_1122No5)
   2.0276e-07 prot_P0CG30 [extracellular] + pmet_HMR_1122 [peroxisome] => 12-oxo-c-LTB3 [peroxisome]
   Genes: GSTT2B

239. (No6) (HMR_1122No6)
   2.0276e-07 prot_P09488 [extracellular] + pmet_HMR_1122 [peroxisome] => 12-oxo-c-LTB3 [peroxisome]
   Genes: GSTM1

240. (No7) (HMR_1122No7)
   2.0276e-07 prot_P21266 [extracellular] + pmet_HMR_1122 [peroxisome] => 12-oxo-c-LTB3 [peroxisome]
   Genes: GSTM3

241. (No8) (HMR_1122No8)
   2.0276e-07 prot_O14880 [extracellular] + pmet_HMR_1122 [peroxisome] => 12-oxo-c-LTB3 [peroxisome]
   Genes: MGST3

242. (No9) (HMR_1122No9)
   3.7037e-06 prot_O14684 [extracellular] + pmet_HMR_1122 [peroxisome] => 12-oxo-c-LTB3 [peroxisome]
   Genes: PTGES

243. (No10) (HMR_1122No10)
   2.0276e-07 prot_P78417 [extracellular] + pmet_HMR_1122 [peroxisome] => 12-oxo-c-LTB3 [peroxisome]
   Genes: GSTO1

244. (No11) (HMR_1122No11)
   2.0276e-07 prot_Q03013 [extracellular] + pmet_HMR_1122 [peroxisome] => 12-oxo-c-LTB3 [peroxisome]
   Genes: GSTM4

245. (No12) (HMR_1122No12)
   2.0276e-07 prot_O15217 [extracellular] + pmet_HMR_1122 [peroxisome] => 12-oxo-c-LTB3 [peroxisome]
   Genes: GSTA4

246. (No13) (HMR_1122No13)
   2.0276e-07 prot_Q9Y2Q3 [extracellular] + pmet_HMR_1122 [peroxisome] => 12-oxo-c-LTB3 [peroxisome]
   Genes: GSTK1

247. (No14) (HMR_1122No14)
   2.0276e-07 prot_P28161 [extracellular] + pmet_HMR_1122 [peroxisome] => 12-oxo-c-LTB3 [peroxisome]
   Genes: GSTM2

248. (No2) (HMR_1105No2)
   1.1431e-06 prot_P16152 [extracellular] + pmet_HMR_1105 [peroxisome] => 12-keto-LTB4 [peroxisome] + H+ [peroxisome] + NADPH [peroxisome]
   Genes: CBR1

249. (No3) (HMR_1105No3)
   1.1431e-06 prot_O75828 [extracellular] + pmet_HMR_1105 [peroxisome] => 12-keto-LTB4 [peroxisome] + H+ [peroxisome] + NADPH [peroxisome]
   Genes: CBR3

250. (arm) (arm_HMR_1106)
   leukotriene B4 + NAD+ => pmet_HMR_1106  (peroxisome)
   Genes: DHRS4 or CBR1 or CBR3

251. (No1) (HMR_1106No1)
   1.1292e-06 prot_Q9BTZ2 [extracellular] + pmet_HMR_1106 [peroxisome] => 12-keto-LTB4 [peroxisome] + H+ [peroxisome] + NADH [peroxisome]
   Genes: DHRS4

252. (No2) (HMR_1106No2)
   1.1292e-06 prot_P16152 [extracellular] + pmet_HMR_1106 [peroxisome] => 12-keto-LTB4 [peroxisome] + H+ [peroxisome] + NADH [peroxisome]
   Genes: CBR1

253. (No3) (HMR_1106No3)
   1.1292e-06 prot_O75828 [extracellular] + pmet_HMR_1106 [peroxisome] => 12-keto-LTB4 [peroxisome] + H+ [peroxisome] + NADH [peroxisome]
   Genes: CBR3

254. (No1) (HMR_1236No1)
   20-OH-10,11-dihydro-LTB4 [cytosol] + H+ [cytosol] + NADPH [cytosol] + O2 [cytosol] + 0.0006065 prot_Q9HBI6 [extracellular] => 10,11-dihydro-20-dihydroxy-LTB4 [cytosol] + H2O [cytosol] + NADP+ [cytosol]
   Genes: CYP4F11

255. (No1) (HMR_1238No1)
   10,11-dihydro-20-dihydroxy-LTB4 [cytosol] + H+ [cytosol] + NADPH [cytosol] + O2 [cytosol] + 0.0006065 prot_Q9HBI6 [extracellular] => 10,11-dihydro-20-trihydroxy-LTB4 [cytosol] + H2O [cytosol] + NADP+ [cytosol]
   Genes: CYP4F11

256. HMR_1241
   10,11-dihydro-20-trihydroxy-LTB4 => 20-COOH-10,11-dihydro-LTB4 + H+ + H2O  (cytosol)

257. (reversible) (HMR_1241_REV)
   20-COOH-10,11-dihydro-LTB4 + H+ + H2O => 10,11-dihydro-20-trihydroxy-LTB4  (cytosol)

258. (arm) (arm_HMR_1244)
   20-COOH-10,11-dihydro-LTB4 + NADP+ => pmet_HMR_1244  (cytosol)
   Genes: DHRS4 or CBR1 or CBR3

259. (No1) (HMR_1244No1)
   1.1431e-06 prot_Q9BTZ2 [extracellular] + pmet_HMR_1244 [cytosol] => 20-COOH-LTB4 [cytosol] + H+ [cytosol] + NADPH [cytosol]
   Genes: DHRS4

260. (arm) (arm_HMR_1132)
   20-COOH-LTB4 + 2 H+ + NADH => pmet_HMR_1132  (cytosol)
   Genes: ALDH3A2 or ALDH2 or ALDH1B1 or ALDH9A1 or ALDH7A1

261. (No1) (HMR_1132No1)
   1.1574e-06 prot_P51648 [extracellular] + pmet_HMR_1132 [cytosol] => 20-oxo-LTB4 [cytosol] + H2O [cytosol] + NAD+ [cytosol]
   Genes: ALDH3A2

262. (reversible) (No1) (HMR_1129_REVNo1)
   20-oxo-LTB4 [cytosol] + H+ [cytosol] + NADH [cytosol] + 5.4466e-07 prot_P11766 [extracellular] => 20-OH-LTB4 [cytosol] + NAD+ [cytosol]
   Genes: ADH5

263. (No1) (HMR_1129No1)
   20-OH-LTB4 [cytosol] + NAD+ [cytosol] + 1.5288e-07 prot_P11766 [extracellular] => 20-oxo-LTB4 [cytosol] + H+ [cytosol] + NADH [cytosol]
   Genes: ADH5

264. (reversible) (arm) (arm_HMR_1132_REV)
   20-oxo-LTB4 + H2O + NAD+ => pmet_HMR_1132_REV  (cytosol)
   Genes: ALDH3A2 or ALDH2 or ALDH1B1 or ALDH9A1 or ALDH7A1

265. (reversible) (No1) (HMR_1132_REVNo1)
   7.9365e-05 prot_P51648 [extracellular] + pmet_HMR_1132_REV [cytosol] => 20-COOH-LTB4 [cytosol] + 2 H+ [cytosol] + NADH [cytosol]
   Genes: ALDH3A2

266. (arm) (arm_HMR_1248)
   20-COOH-LTB4 + ATP + CoA => pmet_HMR_1248  (cytosol)
   Genes: ACSL4 or ACSL3 or ACSL1 or ACSL5

267. (No1) (HMR_1248No1)
   0.0095785 prot_O60488 [extracellular] + pmet_HMR_1248 [cytosol] => 20-CoA-20-oxo-LTB4 [cytosol] + AMP [cytosol] + PPi [cytosol]
   Genes: ACSL4

268. (reversible) (arm) (arm_HMR_1248_REV)
   20-CoA-20-oxo-LTB4 + AMP + PPi => pmet_HMR_1248_REV  (cytosol)
   Genes: ACSL4 or ACSL3 or ACSL1 or ACSL5

269. (reversible) (No1) (HMR_1248_REVNo1)
   0.00023148 prot_O60488 [extracellular] + pmet_HMR_1248_REV [cytosol] => 20-COOH-LTB4 [cytosol] + ATP [cytosol] + CoA [cytosol]
   Genes: ACSL4

270. (reversible) (No2) (HMR_1248_REVNo2)
   0.00023148 prot_O95573 [extracellular] + pmet_HMR_1248_REV [cytosol] => 20-COOH-LTB4 [cytosol] + ATP [cytosol] + CoA [cytosol]
   Genes: ACSL3

271. (reversible) (No3) (HMR_1248_REVNo3)
   0.00023148 prot_P33121 [extracellular] + pmet_HMR_1248_REV [cytosol] => 20-COOH-LTB4 [cytosol] + ATP [cytosol] + CoA [cytosol]
   Genes: ACSL1

272. (reversible) (No4) (HMR_1248_REVNo4)
   0.00023148 prot_Q9ULC5 [extracellular] + pmet_HMR_1248_REV [cytosol] => 20-COOH-LTB4 [cytosol] + ATP [cytosol] + CoA [cytosol]
   Genes: ACSL5

273. (No2) (HMR_1248No2)
   0.0095785 prot_O95573 [extracellular] + pmet_HMR_1248 [cytosol] => 20-CoA-20-oxo-LTB4 [cytosol] + AMP [cytosol] + PPi [cytosol]
   Genes: ACSL3

274. (No3) (HMR_1248No3)
   0.0095785 prot_P33121 [extracellular] + pmet_HMR_1248 [cytosol] => 20-CoA-20-oxo-LTB4 [cytosol] + AMP [cytosol] + PPi [cytosol]
   Genes: ACSL1

275. (No4) (HMR_1248No4)
   0.0095785 prot_Q9ULC5 [extracellular] + pmet_HMR_1248 [cytosol] => 20-CoA-20-oxo-LTB4 [cytosol] + AMP [cytosol] + PPi [cytosol]
   Genes: ACSL5

276. (reversible) (No2) (HMR_1132_REVNo2)
   7.9365e-05 prot_P05091 [extracellular] + pmet_HMR_1132_REV [cytosol] => 20-COOH-LTB4 [cytosol] + 2 H+ [cytosol] + NADH [cytosol]
   Genes: ALDH2

277. (reversible) (No3) (HMR_1132_REVNo3)
   7.9365e-05 prot_P30837 [extracellular] + pmet_HMR_1132_REV [cytosol] => 20-COOH-LTB4 [cytosol] + 2 H+ [cytosol] + NADH [cytosol]
   Genes: ALDH1B1

278. (reversible) (No4) (HMR_1132_REVNo4)
   7.9365e-05 prot_P49189 [extracellular] + pmet_HMR_1132_REV [cytosol] => 20-COOH-LTB4 [cytosol] + 2 H+ [cytosol] + NADH [cytosol]
   Genes: ALDH9A1

279. (reversible) (No5) (HMR_1132_REVNo5)
   7.9365e-05 prot_P49419 [extracellular] + pmet_HMR_1132_REV [cytosol] => 20-COOH-LTB4 [cytosol] + 2 H+ [cytosol] + NADH [cytosol]
   Genes: ALDH7A1

280. (No2) (HMR_1132No2)
   1.1574e-06 prot_P05091 [extracellular] + pmet_HMR_1132 [cytosol] => 20-oxo-LTB4 [cytosol] + H2O [cytosol] + NAD+ [cytosol]
   Genes: ALDH2

281. (No3) (HMR_1132No3)
   1.1574e-06 prot_P30837 [extracellular] + pmet_HMR_1132 [cytosol] => 20-oxo-LTB4 [cytosol] + H2O [cytosol] + NAD+ [cytosol]
   Genes: ALDH1B1

282. (No4) (HMR_1132No4)
   1.1574e-06 prot_P49189 [extracellular] + pmet_HMR_1132 [cytosol] => 20-oxo-LTB4 [cytosol] + H2O [cytosol] + NAD+ [cytosol]
   Genes: ALDH9A1

283. (No5) (HMR_1132No5)
   1.1574e-06 prot_P49419 [extracellular] + pmet_HMR_1132 [cytosol] => 20-oxo-LTB4 [cytosol] + H2O [cytosol] + NAD+ [cytosol]
   Genes: ALDH7A1

284. (No2) (HMR_1244No2)
   1.1431e-06 prot_P16152 [extracellular] + pmet_HMR_1244 [cytosol] => 20-COOH-LTB4 [cytosol] + H+ [cytosol] + NADPH [cytosol]
   Genes: CBR1

285. (No3) (HMR_1244No3)
   1.1431e-06 prot_O75828 [extracellular] + pmet_HMR_1244 [cytosol] => 20-COOH-LTB4 [cytosol] + H+ [cytosol] + NADPH [cytosol]
   Genes: CBR3

286. (arm) (arm_HMR_1245)
   20-COOH-10,11-dihydro-LTB4 + NADP+ => pmet_HMR_1245  (mitochondria)
   Genes: DHRS4 or CBR1 or CBR3

287. (No1) (HMR_1245No1)
   1.1431e-06 prot_Q9BTZ2 [extracellular] + pmet_HMR_1245 [mitochondria] => 20-COOH-LTB4 [mitochondria] + H+ [mitochondria] + NADPH [mitochondria]
   Genes: DHRS4

288. (arm) (arm_HMR_1133)
   20-COOH-LTB4 + 2 H+ + NADH => pmet_HMR_1133  (mitochondria)
   Genes: ALDH3A2 or ALDH2 or ALDH1B1 or ALDH9A1 or ALDH7A1

289. (No1) (HMR_1133No1)
   1.1574e-06 prot_P51648 [extracellular] + pmet_HMR_1133 [mitochondria] => 20-oxo-LTB4 [mitochondria] + H2O [mitochondria] + NAD+ [mitochondria]
   Genes: ALDH3A2

290. (reversible) (No1) (HMR_1130_REVNo1)
   20-oxo-LTB4 [mitochondria] + H+ [mitochondria] + NADH [mitochondria] + 5.4466e-07 prot_P11766 [extracellular] => 20-OH-LTB4 [mitochondria] + NAD+ [mitochondria]
   Genes: ADH5

291. (No1) (HMR_1130No1)
   20-OH-LTB4 [mitochondria] + NAD+ [mitochondria] + 1.5288e-07 prot_P11766 [extracellular] => 20-oxo-LTB4 [mitochondria] + H+ [mitochondria] + NADH [mitochondria]
   Genes: ADH5

292. (reversible) (arm) (arm_HMR_1133_REV)
   20-oxo-LTB4 + H2O + NAD+ => pmet_HMR_1133_REV  (mitochondria)
   Genes: ALDH3A2 or ALDH2 or ALDH1B1 or ALDH9A1 or ALDH7A1

293. (reversible) (No1) (HMR_1133_REVNo1)
   7.9365e-05 prot_P51648 [extracellular] + pmet_HMR_1133_REV [mitochondria] => 20-COOH-LTB4 [mitochondria] + 2 H+ [mitochondria] + NADH [mitochondria]
   Genes: ALDH3A2

294. (arm) (arm_HMR_1249)
   20-COOH-LTB4 + ATP + CoA => pmet_HMR_1249  (mitochondria)
   Genes: ACSL4 or ACSL3 or ACSL1 or ACSL5

295. (No1) (HMR_1249No1)
   0.0095785 prot_O60488 [extracellular] + pmet_HMR_1249 [mitochondria] => 20-CoA-20-oxo-LTB4 [mitochondria] + AMP [mitochondria] + PPi [mitochondria]
   Genes: ACSL4

296. (arm) (arm_HMR_1253)
   20-CoA-20-oxo-LTB4 + O2 => pmet_HMR_1253  (mitochondria)
   Genes: ACOX3 or ACOX1

297. (No1) (HMR_1253No1)
   12.8601 prot_O15254 [extracellular] + pmet_HMR_1253 [mitochondria] => (18E)-20-oxo-20-CoA-LTB4 [mitochondria] + H2O2 [mitochondria]
   Genes: ACOX3

298. (No1) (HMR_1255No1)
   (18E)-20-oxo-20-CoA-LTB4 [mitochondria] + H2O [mitochondria] + 4.9017e-08 prot_P30084 [extracellular] + 4.9017e-08 prot_P40939 [extracellular] + 4.9017e-08 prot_Q08426 [extracellular] => 20-CoA-20-oxo-18r-hydroxy-LTB4 [mitochondria]
   Genes: HADHA and EHHADH and ECHS1

299. (No1) (HMR_1257No1)
   20-CoA-20-oxo-18r-hydroxy-LTB4 [mitochondria] + NAD+ [mitochondria] + 1.5288e-07 prot_P40939 [extracellular] + 1.5288e-07 prot_Q16836 [extracellular] + 1.5288e-07 prot_Q99714 [extracellular] => 18,20-dioxo-20-CoA-LTB4 [mitochondria] + H+ [mitochondria] + NADH [mitochondria]
   Genes: HSD17B10 and HADHA and HADH

300. (No1) (HMR_1259No1)
   18,20-dioxo-20-CoA-LTB4 [mitochondria] + CoA [mitochondria] + 1.8769e-05 prot_P40939 [extracellular] + 1.8769e-05 prot_P42765 [extracellular] + 1.8769e-05 prot_P55084 [extracellular] => 18-CoA-18-oxo-dinor-LTB4 [mitochondria] + acetyl-CoA [mitochondria]
   Genes: HADHA and HADHB and ACAA2

301. (arm) (arm_HMR_1261)
   18-CoA-18-oxo-dinor-LTB4 + H2O => pmet_HMR_1261  (mitochondria)
   Genes: ACOT7 or ACOT2 or ACOT4

302. (No1) (HMR_1261No1)
   8.4175e-07 prot_O00154 [extracellular] + pmet_HMR_1261 [mitochondria] => CoA [mitochondria] + H+ [mitochondria] + omega-carboxy-trinor-LTB4 [mitochondria]
   Genes: ACOT7

303. (No2) (HMR_1261No2)
   8.4175e-07 prot_P49753 [extracellular] + pmet_HMR_1261 [mitochondria] => CoA [mitochondria] + H+ [mitochondria] + omega-carboxy-trinor-LTB4 [mitochondria]
   Genes: ACOT2

304. (No3) (HMR_1261No3)
   8.4175e-07 prot_Q8N9L9 [extracellular] + pmet_HMR_1261 [mitochondria] => CoA [mitochondria] + H+ [mitochondria] + omega-carboxy-trinor-LTB4 [mitochondria]
   Genes: ACOT4

305. (No2) (HMR_1253No2)
   12.8601 prot_Q15067 [extracellular] + pmet_HMR_1253 [mitochondria] => (18E)-20-oxo-20-CoA-LTB4 [mitochondria] + H2O2 [mitochondria]
   Genes: ACOX1

306. (reversible) (arm) (arm_HMR_1249_REV)
   20-CoA-20-oxo-LTB4 + AMP + PPi => pmet_HMR_1249_REV  (mitochondria)
   Genes: ACSL4 or ACSL3 or ACSL1 or ACSL5

307. (reversible) (No1) (HMR_1249_REVNo1)
   0.00023148 prot_O60488 [extracellular] + pmet_HMR_1249_REV [mitochondria] => 20-COOH-LTB4 [mitochondria] + ATP [mitochondria] + CoA [mitochondria]
   Genes: ACSL4

308. (reversible) (No2) (HMR_1249_REVNo2)
   0.00023148 prot_O95573 [extracellular] + pmet_HMR_1249_REV [mitochondria] => 20-COOH-LTB4 [mitochondria] + ATP [mitochondria] + CoA [mitochondria]
   Genes: ACSL3

309. (reversible) (No3) (HMR_1249_REVNo3)
   0.00023148 prot_P33121 [extracellular] + pmet_HMR_1249_REV [mitochondria] => 20-COOH-LTB4 [mitochondria] + ATP [mitochondria] + CoA [mitochondria]
   Genes: ACSL1

310. (reversible) (No4) (HMR_1249_REVNo4)
   0.00023148 prot_Q9ULC5 [extracellular] + pmet_HMR_1249_REV [mitochondria] => 20-COOH-LTB4 [mitochondria] + ATP [mitochondria] + CoA [mitochondria]
   Genes: ACSL5

311. (No2) (HMR_1249No2)
   0.0095785 prot_O95573 [extracellular] + pmet_HMR_1249 [mitochondria] => 20-CoA-20-oxo-LTB4 [mitochondria] + AMP [mitochondria] + PPi [mitochondria]
   Genes: ACSL3

312. (No3) (HMR_1249No3)
   0.0095785 prot_P33121 [extracellular] + pmet_HMR_1249 [mitochondria] => 20-CoA-20-oxo-LTB4 [mitochondria] + AMP [mitochondria] + PPi [mitochondria]
   Genes: ACSL1

313. (No4) (HMR_1249No4)
   0.0095785 prot_Q9ULC5 [extracellular] + pmet_HMR_1249 [mitochondria] => 20-CoA-20-oxo-LTB4 [mitochondria] + AMP [mitochondria] + PPi [mitochondria]
   Genes: ACSL5

314. (reversible) (No2) (HMR_1133_REVNo2)
   7.9365e-05 prot_P05091 [extracellular] + pmet_HMR_1133_REV [mitochondria] => 20-COOH-LTB4 [mitochondria] + 2 H+ [mitochondria] + NADH [mitochondria]
   Genes: ALDH2

315. (reversible) (No3) (HMR_1133_REVNo3)
   7.9365e-05 prot_P30837 [extracellular] + pmet_HMR_1133_REV [mitochondria] => 20-COOH-LTB4 [mitochondria] + 2 H+ [mitochondria] + NADH [mitochondria]
   Genes: ALDH1B1

316. (reversible) (No4) (HMR_1133_REVNo4)
   7.9365e-05 prot_P49189 [extracellular] + pmet_HMR_1133_REV [mitochondria] => 20-COOH-LTB4 [mitochondria] + 2 H+ [mitochondria] + NADH [mitochondria]
   Genes: ALDH9A1

317. (reversible) (No5) (HMR_1133_REVNo5)
   7.9365e-05 prot_P49419 [extracellular] + pmet_HMR_1133_REV [mitochondria] => 20-COOH-LTB4 [mitochondria] + 2 H+ [mitochondria] + NADH [mitochondria]
   Genes: ALDH7A1

318. (No2) (HMR_1133No2)
   1.1574e-06 prot_P05091 [extracellular] + pmet_HMR_1133 [mitochondria] => 20-oxo-LTB4 [mitochondria] + H2O [mitochondria] + NAD+ [mitochondria]
   Genes: ALDH2

319. (No3) (HMR_1133No3)
   1.1574e-06 prot_P30837 [extracellular] + pmet_HMR_1133 [mitochondria] => 20-oxo-LTB4 [mitochondria] + H2O [mitochondria] + NAD+ [mitochondria]
   Genes: ALDH1B1

320. (No4) (HMR_1133No4)
   1.1574e-06 prot_P49189 [extracellular] + pmet_HMR_1133 [mitochondria] => 20-oxo-LTB4 [mitochondria] + H2O [mitochondria] + NAD+ [mitochondria]
   Genes: ALDH9A1

321. (No5) (HMR_1133No5)
   1.1574e-06 prot_P49419 [extracellular] + pmet_HMR_1133 [mitochondria] => 20-oxo-LTB4 [mitochondria] + H2O [mitochondria] + NAD+ [mitochondria]
   Genes: ALDH7A1

322. (No2) (HMR_1245No2)
   1.1431e-06 prot_P16152 [extracellular] + pmet_HMR_1245 [mitochondria] => 20-COOH-LTB4 [mitochondria] + H+ [mitochondria] + NADPH [mitochondria]
   Genes: CBR1

323. (No3) (HMR_1245No3)
   1.1431e-06 prot_O75828 [extracellular] + pmet_HMR_1245 [mitochondria] => 20-COOH-LTB4 [mitochondria] + H+ [mitochondria] + NADPH [mitochondria]
   Genes: CBR3

324. (arm) (arm_HMR_1246)
   20-COOH-10,11-dihydro-LTB4 + NADP+ => pmet_HMR_1246  (peroxisome)
   Genes: DHRS4 or CBR1 or CBR3

325. (No1) (HMR_1246No1)
   1.1431e-06 prot_Q9BTZ2 [extracellular] + pmet_HMR_1246 [peroxisome] => 20-COOH-LTB4 [peroxisome] + H+ [peroxisome] + NADPH [peroxisome]
   Genes: DHRS4

326. (arm) (arm_HMR_1251)
   20-COOH-LTB4 + ATP + CoA => pmet_HMR_1251  (peroxisome)
   Genes: ACSL4 or ACSL3 or ACSL1 or ACSL5

327. (No1) (HMR_1251No1)
   0.0095785 prot_O60488 [extracellular] + pmet_HMR_1251 [peroxisome] => 20-CoA-20-oxo-LTB4 [peroxisome] + AMP [peroxisome] + PPi [peroxisome]
   Genes: ACSL4

328. (arm) (arm_HMR_1254)
   20-CoA-20-oxo-LTB4 + O2 => pmet_HMR_1254  (peroxisome)
   Genes: ACOX3 or ACOX1

329. (No1) (HMR_1254No1)
   12.8601 prot_O15254 [extracellular] + pmet_HMR_1254 [peroxisome] => (18E)-20-oxo-20-CoA-LTB4 [peroxisome] + H2O2 [peroxisome]
   Genes: ACOX3

330. (No1) (HMR_1256No1)
   (18E)-20-oxo-20-CoA-LTB4 [peroxisome] + H2O [peroxisome] + 1.5288e-07 prot_P40939 [extracellular] + 1.5288e-07 prot_Q08426 [extracellular] + 1.5288e-07 prot_O75521 [extracellular] + 1.5288e-07 prot_P42126 [extracellular] => 20-CoA-20-oxo-18r-hydroxy-LTB4 [peroxisome]
   Genes: HADHA and EHHADH and ECI1 and ECI2

331. (No1) (HMR_1258No1)
   20-CoA-20-oxo-18r-hydroxy-LTB4 [peroxisome] + NAD+ [peroxisome] + 1.5288e-07 prot_Q08426 [extracellular] + 1.5288e-07 prot_P09110 [extracellular] + 1.5288e-07 prot_P51659 [extracellular] => 18,20-dioxo-20-CoA-LTB4 [peroxisome] + H+ [peroxisome] + NADH [peroxisome]
   Genes: ACAA1 and EHHADH and HSD17B4

332. (No1) (HMR_1260No1)
   18,20-dioxo-20-CoA-LTB4 [peroxisome] + CoA [peroxisome] + 1.8769e-05 prot_P09110 [extracellular] + 1.8769e-05 prot_Q9ULV0 [extracellular] => 18-CoA-18-oxo-dinor-LTB4 [peroxisome] + acetyl-CoA [peroxisome]
   Genes: ACAA1 and MYO5B

333. (arm) (arm_HMR_1262)
   18-CoA-18-oxo-dinor-LTB4 + H2O => pmet_HMR_1262  (peroxisome)
   Genes: ACOT7 or ACOT2 or ACOT4

334. (No1) (HMR_1262No1)
   8.4175e-07 prot_O00154 [extracellular] + pmet_HMR_1262 [peroxisome] => CoA [peroxisome] + H+ [peroxisome] + omega-carboxy-trinor-LTB4 [peroxisome]
   Genes: ACOT7

335. (No2) (HMR_1262No2)
   8.4175e-07 prot_P49753 [extracellular] + pmet_HMR_1262 [peroxisome] => CoA [peroxisome] + H+ [peroxisome] + omega-carboxy-trinor-LTB4 [peroxisome]
   Genes: ACOT2

336. (No3) (HMR_1262No3)
   8.4175e-07 prot_Q8N9L9 [extracellular] + pmet_HMR_1262 [peroxisome] => CoA [peroxisome] + H+ [peroxisome] + omega-carboxy-trinor-LTB4 [peroxisome]
   Genes: ACOT4

337. (No2) (HMR_1254No2)
   12.8601 prot_Q15067 [extracellular] + pmet_HMR_1254 [peroxisome] => (18E)-20-oxo-20-CoA-LTB4 [peroxisome] + H2O2 [peroxisome]
   Genes: ACOX1

338. (reversible) (arm) (arm_HMR_1251_REV)
   20-CoA-20-oxo-LTB4 + AMP + PPi => pmet_HMR_1251_REV  (peroxisome)
   Genes: ACSL4 or ACSL3 or ACSL1 or ACSL5

339. (reversible) (No1) (HMR_1251_REVNo1)
   0.00023148 prot_O60488 [extracellular] + pmet_HMR_1251_REV [peroxisome] => 20-COOH-LTB4 [peroxisome] + ATP [peroxisome] + CoA [peroxisome]
   Genes: ACSL4

340. (reversible) (No2) (HMR_1251_REVNo2)
   0.00023148 prot_O95573 [extracellular] + pmet_HMR_1251_REV [peroxisome] => 20-COOH-LTB4 [peroxisome] + ATP [peroxisome] + CoA [peroxisome]
   Genes: ACSL3

341. (reversible) (No3) (HMR_1251_REVNo3)
   0.00023148 prot_P33121 [extracellular] + pmet_HMR_1251_REV [peroxisome] => 20-COOH-LTB4 [peroxisome] + ATP [peroxisome] + CoA [peroxisome]
   Genes: ACSL1

342. (reversible) (No4) (HMR_1251_REVNo4)
   0.00023148 prot_Q9ULC5 [extracellular] + pmet_HMR_1251_REV [peroxisome] => 20-COOH-LTB4 [peroxisome] + ATP [peroxisome] + CoA [peroxisome]
   Genes: ACSL5

343. (No2) (HMR_1251No2)
   0.0095785 prot_O95573 [extracellular] + pmet_HMR_1251 [peroxisome] => 20-CoA-20-oxo-LTB4 [peroxisome] + AMP [peroxisome] + PPi [peroxisome]
   Genes: ACSL3

344. (No3) (HMR_1251No3)
   0.0095785 prot_P33121 [extracellular] + pmet_HMR_1251 [peroxisome] => 20-CoA-20-oxo-LTB4 [peroxisome] + AMP [peroxisome] + PPi [peroxisome]
   Genes: ACSL1

345. (No4) (HMR_1251No4)
   0.0095785 prot_Q9ULC5 [extracellular] + pmet_HMR_1251 [peroxisome] => 20-CoA-20-oxo-LTB4 [peroxisome] + AMP [peroxisome] + PPi [peroxisome]
   Genes: ACSL5

346. (No2) (HMR_1246No2)
   1.1431e-06 prot_P16152 [extracellular] + pmet_HMR_1246 [peroxisome] => 20-COOH-LTB4 [peroxisome] + H+ [peroxisome] + NADPH [peroxisome]
   Genes: CBR1

347. (No3) (HMR_1246No3)
   1.1431e-06 prot_O75828 [extracellular] + pmet_HMR_1246 [peroxisome] => 20-COOH-LTB4 [peroxisome] + H+ [peroxisome] + NADPH [peroxisome]
   Genes: CBR3

348. (arm) (arm_HMR_4796)
   H2O + leukotriene C4 => pmet_HMR_4796  (cytosol)
   Genes: GGT5 or GGT1 or GGT7 or GGTLC3

349. (No1) (HMR_4796No1)
   2.4155e-07 prot_P36269 [extracellular] + pmet_HMR_4796 [cytosol] => glutamate [cytosol] + LTD4 [cytosol]
   Genes: GGT5

350. (No2) (HMR_4796No2)
   2.4155e-07 prot_P19440 [extracellular] + pmet_HMR_4796 [cytosol] => glutamate [cytosol] + LTD4 [cytosol]
   Genes: GGT1